One subsystem of Clostridium_ramosum (ChildrenGutMicrobialGEMs), a genome-scale metabolic model of an organism that the file does not name: 6 reactions.

1. Glycerate NAD oxidoreductase, EC 1.1.1.60
   NAD + Glycerate <-> H+ + NADH + Tartronate semialdehyde  (cytosol)
   KEGG R01745

2. Glycerate NADP oxidoreductase, EC 1.1.1.60
   NADP + Glycerate <-> H+ + NADPH + Tartronate semialdehyde  (cytosol)
   KEGG R01747

3. 4-Hydroxy-2-oxoglutarate glyoxylate-lyase, EC 4.1.1.3
   4-Hydroxy-2-oxoglutarate <-> Pyruvate + Glyoxalate  (cytosol)
   KEGG R00470

4. R Tartrate hydro lyase, EC 4.2.1.32
   Tartrate -> H2O + Oxaloacetate  (cytosol)
   KEGG R00339

5. 2-Phosphoglycolate phosphohydrolase, EC 3.1.3.18
   H2O + 2-Phosphoglycolate -> H+ + Phosphate + Glycolate  (cytosol)
   KEGG R01334

6. glycolaldehyde:NAD+ oxidoreductase, EC 1.2.1.21
   H2O + NAD + Glycolaldehyde -> 2 H+ + NADH + Glycolate  (cytosol)
   Genes: unknown gene
   KEGG R01333

Subsystem: Glyoxylate and dicarboxylate metabolism